Staphylococcus aureus subsp. aureus JH1 SEED model (ModelSEED/ProjectNotebooks), a genome-scale metabolic model of Staphylococcus aureus subsp. aureus JH1: subsystems with one or two reactions

Threonine degradation
1. L-Threonine acetaldehyde-lyase, EC 4.1.2.5
   L-Threonine ⇌ Glycine + Acetaldehyde  (cytosol)
   Genes: peg.1678
2. Succinyl-CoA:glycine C-succinyl-transferase(decarboxylating), EC 2.3.1.29
   Acetyl-CoA + Glycine ⇌ CoA + L-2-Amino-acetoacetate  (cytosol)
   Genes: peg.2457

Acetyl-CoA fermentation to Butyrate
1. (S)-3-Hydroxybutanoyl-CoA:NAD+ oxidoreductase, EC 1.1.1.35
   NAD + (S)-3-Hydroxybutyryl-CoA ⇌ NADH + H+ + Acetoacetyl-CoA  (cytosol)
   Genes: (peg.1997) or (peg.1864)

CMP-N-acetylneuraminate Biosynthesis
1. UDP-N-acetyl-D-glucosamine 2-epimerase, EC 5.1.3.14
   H2O + UDP-N-acetylglucosamine ⇌ UDP + N-Acetyl-D-mannosamine  (cytosol)
   Genes: (peg.2037) or (peg.251)
2. ATP:N-acyl-D-mannosamine 6-phosphotransferase, EC 2.7.1.60
   ATP + N-Acetyl-D-mannosamine ⇌ ADP + N-Acetylmannosamine 6-phosphate  (cytosol)
   Genes: peg.2101

Acetoin, butanediol metabolism
1. (R,R)-Butane-2,3-diol:NAD+ oxidoreductase, EC 1.1.1.4
   NAD + BDOH ⇌ NADH + H+ + ACTN  (cytosol)
   Genes: peg.805
2. Acetoin:NAD+ oxidoreductase, EC 1.1.1.5
   NAD + ACTN ⇌ NADH + H+ + DTYL  (cytosol)
   Genes: peg.805

Dihydroxyacetone kinases
1. Phosphoenolpyruvate:glycerone phosphotransferase, EC 2.7.1.121
   Phosphoenolpyruvate + Glycerone ⇌ Pyruvate + Glycerone-phosphate  (cytosol)
   Genes: peg.699

Maltose and Maltodextrin Utilization
1. Acetyl-CoA:maltose O-acetyltransferase, EC 2.3.1.79
   Acetyl-CoA + Maltose → CoA + Acetyl-maltose  (cytosol)
   Genes: peg.1091
2. alpha-D-Glucoside glucohydrolase, EC 3.2.1.20
   H2O + Maltose ⇌ 2 D-Glucose  (cytosol)
   Genes: peg.1395

Methicillin resistance in Staphylococci
1. UDP-N-acetylmuramoyl-L-alanyl-D-glutamate:meso-2,6-, EC 6.3.2.13
   ATP + meso-2,6-Diaminopimelate + UDP-N-acetylmuramoyl-L-alanyl-D-glutamate → ADP + Phosphate + H+ + UDP-N-acetylmuramoyl-L-alanyl-D-gamma-glutamyl-meso-2-6-diaminopimelate  (cytosol)
   Genes: peg.1745

Mannitol Utilization
1. D-Mannitol-1-phosphate:NAD+ 5-oxidoreductase, EC 1.1.1.17
   NAD + D-mannitol-1-phosphate ⇌ NADH + H+ + D-fructose-6-phosphate  (cytosol)
   Genes: peg.294

Pyridoxin (Vitamin B6) Biosynthesis
1. D-erythrose 4-phosphate:NAD+ oxidoreductase, EC 1.2.1.72
   H2O + NAD + D-Erythrose4-phosphate ⇌ NADH + 2 H+ + 4-Phosphoerythronate  (cytosol)
   Genes: peg.2465
2. rxn05144
   3 H2O + Phosphate + Pyridoxal phosphate + L-Glutamate + 2 H+ → L-Glutamine + Glyceraldehyde3-phosphate + D-Ribulose5-phosphate  (cytosol)
   Genes: peg.424

Lysine degradation
1. L-Lysine carboxy-lyase, EC 4.1.1.18
   L-Lysine + H+ → CO2 + Cadaverine  (cytosol)
   Genes: peg.2232

D-Tagatose and Galactitol Utilization
1. Galactitol-1-phosphate:NAD oxidoreductase, EC 1.1.1.251
   NAD + Galactitol 1-phosphate ⇌ NADH + H+ + D-Tagatose 6-phosphate  (cytosol)
   Genes: peg.2017
2. ATP:D-tagatose-6-phosphate 1-phosphotransferase, EC 2.7.1.11
   ATP + D-Tagatose 6-phosphate ⇌ ADP + D-Tagatose 1,6-biphosphate  (cytosol)
   Genes: (peg.333) or (peg.24)

Polyamine Metabolism
1. L-Arginine carboxy-lyase, EC 4.1.1.19
   L-Arginine + H+ → CO2 + Agmatine  (cytosol)
   Genes: peg.2232
2. Methylthioadenosine methylthioribohydrolase, EC 3.2.2.9
   H2O + 5-Methylthioadenosine ⇌ Adenine + 5-Methylthio-D-ribose  (cytosol)
   Genes: peg.1482

Proline Synthesis
1. L-Proline:NAD+ 5-oxidoreductase, EC 1.5.1.2
   NAD + L-Proline ⇌ NADH + H+ + 1-Pyrroline-5-carboxylate  (cytosol)
   Genes: peg.1235
2. L-Proline:NADP+ 5-oxidoreductase, EC 1.5.1.2
   NADP + L-Proline ⇌ NADPH + H+ + 1-Pyrroline-5-carboxylate  (cytosol)
   Genes: peg.1235

Fructose utilization
1. ATP:D-fructose-1-phosphate 6-phosphotransferase, EC 2.7.1.56
   ATP + D-fructose-1-phosphate ⇌ ADP + D-fructose-1,6-bisphosphate  (cytosol)
   Genes: (peg.2588) or (peg.24)

Protein Acetylation and Deacetylation in Bacteria
1. Acetate:CoA ligase (AMP-forming), EC 6.2.1.1
   ATP + CoA + Acetate + H+ ⇌ PPi + AMP + Acetyl-CoA  (cytosol)
   Genes: (peg.889) or (peg.92)

Teichoic and lipoteichoic acids biosynthesis
1. CTP:sn-glycerol-3-phosphate cytidylyltransferase, EC 2.7.7.39
   CTP + Glycerol-3-phosphate ⇌ PPi + CDPglycerol  (cytosol)
   Genes: peg.710
2. Undecaprenyl-diphosphate phosphohydrolase, EC 3.6.1.27
   H2O + Bactoprenyl diphosphate → Phosphate + H+ + Undecaprenylphosphate  (cytosol)
   Genes: peg.2565

Pterin biosynthesis
1. NADH:6,7-dihydropteridine oxidoreductase, EC 1.5.1.34
   NADH + H+ + Dihydrobiopterin ⇌ NAD + Tetrahydrobiopterin  (cytosol)
   Genes: peg.1011
2. NADPH:6,7-dihydropteridine oxidoreductase, EC 1.5.1.34
   NADPH + H+ + Dihydrobiopterin ⇌ NADP + Tetrahydrobiopterin  (cytosol)
   Genes: peg.1011

Methylcitrate cycle
1. Propanoate:CoA ligase (AMP-forming), EC 6.2.1.1
   PPi + Propinol adenylate → ATP + H+ + Propionate  (cytosol)
   Genes: (peg.889) or (peg.92)
2. Propinol adenylate:CoA ligase (AMP-forming), EC 6.2.1.1
   CoA + Propinol adenylate → AMP + Propionyl-CoA  (cytosol)
   Genes: (peg.889) or (peg.92)

Beta-Glucoside Metabolism
1. Arbutin 6-phosphate glucohydrolase, EC 3.2.1.86
   H2O + Arbutin-6P ⇌ Quinol + beta-D-Glucose 6-phosphate  (cytosol)
   Genes: peg.1958
2. Salicin 6-phosphate glucohydrolase, EC 3.2.1.86
   H2O + Salicin-6P ⇌ beta-D-Glucose 6-phosphate + Saligenin  (cytosol)
   Genes: peg.1958

Glycine cleavage system
1. glycine:lipoylprotein oxidoreductase (decarboxylating and, EC 1.4.4.2
   Glycine + H+ + Lipoylprotein → CO2 + S-Aminomethyldihydrolipoylprotein  (cytosol)
   Genes: peg.1347
2. S-aminomethyldihydrolipoylprotein:(6S)-tetrahydrofolate, EC 2.1.2.10
   Tetrahydrofolate + S-Aminomethyldihydrolipoylprotein → NH3 + 5-10-Methylenetetrahydrofolate + Dihydrolipolprotein  (cytosol)
   Genes: (peg.2515 and peg.1334) or (peg.572 and peg.1334)

Protection from Reactive Oxygen Species
1. Superoxide:superoxide oxidoreductase, EC 1.15.1.1
   2 O2- → O2 + H2O2  (cytosol)
   Genes: (peg.1313) or (peg.812)

Methylglyoxal Metabolism
1. (S)-lactaldehyde:NAD+ oxidoreductase, EC 1.2.1.22
   H2O + NAD + L-Lactaldehyde ⇌ NADH + 2 H+ + L-Lactate  (cytosol)
   Genes: peg.1983
2. S-(2-Hydroxyacyl)glutathione hydrolase, EC 3.1.2.6
   H2O + (R)-S-Lactoylglutathione → GSH + H+ + D-Lactate  (cytosol)
   Genes: peg.1327

Chitin and N-acetylglucosamine utilization
1. N-Acetyl-D-glucosamine-6-phosphate amidohydrolase, EC 3.5.1.25
   H2O + N-Acetyl-D-glucosamine 6-phosphate ⇌ Acetate + D-Glucosamine phosphate  (cytosol)
   Genes: peg.2590

Threonine anaerobic catabolism gene cluster
1. Acetyl-CoA:formate C-acetyltransferase, EC 2.3.1.54
   CoA + 2-Oxobutyrate ⇌ Formate + Propionyl-CoA  (cytosol)
   Genes: peg.2027
2. ATP:acetate phosphotransferase, EC 2.7.2.1
   ATP + H+ + Propionate ⇌ ADP + Propionyl phosphate  (cytosol)
   Genes: peg.321

Hexitol degradation
1. ATP:D-fructose-6-phosphate 1-phosphotransferase, EC 2.7.1.11
   ATP + D-fructose-6-phosphate ⇌ ADP + D-fructose-1,6-bisphosphate  (cytosol)
   Genes: peg.333

Calvin-Benson cycle
1. Sedoheptulose 1,7-bisphosphate D-glyceraldehyde-3-phosphate-lyase, EC 4.1.2.13
   Sedoheptulose 1,7-bisphosphate ⇌ Glycerone-phosphate + D-Erythrose4-phosphate  (cytosol)
   Genes: peg.265

Murein hydrolase regulation and cell death
1. 2-Acetolactate carboxy-lyase, EC 4.1.1.5
   H+ + ALCTT → CO2 + ACTN  (cytosol)
   Genes: (peg.36) or (peg.1162)

Glu-tRNA(Gln) transamidation
1. L-Glutamate:tRNA(Glu) ligase (AMP-forming), EC 6.1.1.17
   ATP + L-Glutamate + H+ + tRNA-Glu → PPi + AMP + L-Glutamyl-tRNA-Glu  (cytosol)
   Genes: peg.415

Choline and Betaine Uptake and Betaine Biosynthesis
1. p-Cumic alcohol:NADP+ oxidoreductase, EC 1.2.1.8
   H2O + NADP + Betaine aldehyde ⇌ NADPH + 2 H+ + BET  (cytosol)
   Genes: peg.893
2. p-cumic alcohol:NAD+ oxidoreductase, EC 1.2.1.8
   H2O + NAD + Betaine aldehyde ⇌ NADH + 2 H+ + BET  (cytosol)
   Genes: peg.893

Phenylalanine synthesis
1. Chorismate pyruvatemutase, EC 5.4.99.5
   Chorismate → Prephenate  (cytosol)
   Genes: (peg.735) or (peg.736)
2. Prephenate hydro-lyase (decarboxylating), EC 4.2.1.51
   H+ + Prephenate → H2O + CO2 + Phenylpyruvate  (cytosol)
   Genes: peg.2671

D-ribose utilization
1. ATP:D-ribose 5-phosphotransferase, EC 2.7.1.15
   ATP + D-Ribose ⇌ ADP + ribose-5-phosphate  (cytosol)
   Genes: peg.1956
2. D-Ribose-5-phosphate ketol-isomerase, EC 5.3.1.6
   ribose-5-phosphate ⇌ D-Ribulose5-phosphate  (cytosol)
   Genes: peg.1853

Isoprenoid Biosynthesis
1. Dimethylallyl-diphosphate:isopentenyl-diphosphate, EC 2.5.1.1
   Isopentenyldiphosphate + DMAPP → PPi + Geranyldiphosphate  (cytosol)
   Genes: peg.1371
2. Geranyl-diphosphate:isopentenyl-diphosphate geranyltrans-transferase, EC 2.5.1.1
   Isopentenyldiphosphate + Geranyldiphosphate → PPi + Farnesyldiphosphate  (cytosol)
   Genes: peg.1371

Fermentations: Lactate
1. (R)-Lactate:NAD+ oxidoreductase, EC 1.1.1.28
   NAD + D-Lactate ⇌ NADH + Pyruvate + H+  (cytosol)
   Genes: peg.979
2. (S)-Lactate:NAD+ oxidoreductase, EC 1.1.1.27
   NAD + L-Lactate ⇌ NADH + Pyruvate + H+  (cytosol)
   Genes: (peg.1163) or (peg.1884)

Mannose Metabolism
1. D-Mannose-6-phosphate ketol-isomerase, EC 5.3.1.8
   D-mannose-6-phosphate ⇌ D-fructose-6-phosphate  (cytosol)
   Genes: (peg.1058) or (peg.282)
2. D-Mannose 6-phosphate 1,6-phosphomutase, EC 5.4.2.8
   D-mannose-6-phosphate ⇌ D-Mannose1-phosphate  (cytosol)
   Genes: peg.1180

Inorganic Sulfur Assimilation
1. hydrogen-sulfide:NADP+ oxidoreductase, EC 1.8.1.2
   3 NADPH + 4 H+ + Sulfite → 3 H2O + 3 NADP + H2S  (cytosol)
   Genes: peg.1039

N-linked Glycosylation in Bacteria
1. UDPglucose 4-epimerase, EC 5.1.3.2
   UDP-glucose ⇌ UDP-galactose  (cytosol)
   Genes: peg.806

D-gluconate and ketogluconates metabolism
1. ATP:D-Gluconate 6-phosphotransferase, EC 2.7.1.12
   ATP + GLCN ⇌ ADP + 6-Phospho-D-gluconate  (cytosol)
   Genes: peg.1182

One-carbon metabolism by tetrahydropterines
1. 5-Formyltetrahydrofolate cyclo-ligase (ADP-forming), EC 6.3.3.2
   ATP + 5-Formyltetrahydrofolate → ADP + Phosphate + 5-10-Methenyltetrahydrofolate  (cytosol)
   Genes: peg.1317

Ubiquinone Biosynthesis
1. rxn03397, EC 2.1.1.-
   S-Adenosyl-L-methionine + 2-Octaprenyl-6-methoxy-1,4-benzoquinone → S-Adenosyl-homocysteine + H+ + 2-Octaprenyl-3-methyl-6-methoxy-1,4-benzoquinone  (cytosol)
   Genes: (peg.1431) or (peg.1957)

Trehalose Uptake and Utilization
1. alpha,alpha-Trehalose-6-phosphate phosphoglucohydrolase, EC 3.2.1.93
   H2O + Trehalose 6-phosphate ⇌ D-Glucose + D-glucose-6-phosphate  (cytosol)
   Genes: peg.439

Propanediol utilization
1. acetyl-CoA:phosphate acetyltransferase, EC 2.3.1.8
   Phosphate + H+ + Propionyl-CoA ⇌ CoA + Propionyl phosphate  (cytosol)
   Genes: peg.2420

Coenzyme B12 biosynthesis
1. S-Adenosyl-L-methionine:uroporphyrin-III C-methyltransferase, EC 1.3.1.76
   NAD + Precorrin 2 ⇌ NADH + H+ + Sirohydrochlorin  (cytosol)
   Genes: peg.898

Chorismate Synthesis
1. Prephenate:NAD+ oxidoreductase(decarboxylating), EC 1.3.1.12
   NAD + Prephenate → NADH + CO2 + p-hydroxyphenylpyruvate  (cytosol)
   Genes: peg.1292

Aromatic amino acid degradation
1. rxn01203, EC 4.1.2.-
   2,4-Dihydroxyhept-2-enedioate → Pyruvate + 4-Oxobutanoate  (cytosol)
   Genes: peg.801

Urea decomposition
1. Urea amidohydrolase, EC 3.5.1.5
   H2O + 2 H+ + Urea → CO2 + 2 NH3  (cytosol)
   Genes: peg.2150 and peg.2143 and peg.2151